Phenylalanine metabolism in Acetobacter pasteurianus IFO 3283-32
Subsystem of Path2Models BMID000000141769, a genome-scale metabolic model of Acetobacter pasteurianus IFO 3283-32. It holds 8 reactions and 8 genes.
The model assigns no subsystems; reactions are grouped by the KEGG pathway of their KEGG reaction, so a group may be only a fragment of its pathway. Arrows are two-way because the pipeline did not curate directions.

- 2-oxoglutarate + L-phenylalanine ⇌ keto-phenylpyruvate + L-glutamate in the intracellular. L-Phenylalanine:2-oxoglutarate aminotransferase (EC 2.6.1.1, 2.6.1.24, 2.6.1.42, 2.6.1.5, 2.6.1.57, 2.6.1.58, 2.6.1.60, 2.6.1.7, 2.6.1.9), encoded by APA32_23090 or APA32_19530 or APA32_19540 or APA32_20750.
- H2O + D-phenylalanine zwitterion + an oxidized electron acceptor ⇌ NH4(+) + keto-phenylpyruvate + AH2 in the intracellular. D-phenylalanine:acceptor oxidoreductase (deaminating) (EC 1.4.99.1), encoded by APA32_06230 or APA32_24980.
- H2O + NAD(+) + L-phenylalanine ⇌ H(+) + NADH(2-) + NH4(+) + keto-phenylpyruvate in the intracellular. L-phenylalanine:NAD+ oxidoreductase (deaminating) (EC 1.4.1.20, 1.4.1.9), encoded by APA32_19530 or APA32_19540 or APA32_20750 or APA32_23090.
- H2O + phenylacetaldehyde + NAD(+) ⇌ 2 H(+) + NADH(2-) + phenylacetate in the intracellular. Phenylacetaldehyde:NAD+ oxidoreductase (EC 1.2.1.39, 1.2.1.5), encoded by APA32_22090.
- H2O + phenylacetaldehyde + NADP(+) ⇌ H(+) + H(+) + phenylacetate + NADPH in the intracellular. Aldehyde:NADP+ oxidoreductase (EC 1.2.1.39, 1.2.1.5), encoded by APA32_22090.
- H2O + dioxygen + L-phenylalanine ⇌ NH4(+) + keto-phenylpyruvate + hydrogen peroxide in the intracellular. L-Phenylalanine:oxygen oxidoreductase (deaminating) (EC 1.4.3.2), encoded by APA32_19530 or APA32_19540 or APA32_20750 or APA32_23090.
- pyruvate + L-phenylalanine ⇌ keto-phenylpyruvate + L-alanine zwitterion in the intracellular. L-phenylalanine:pyruvate aminotransferase (EC 2.6.1.58), encoded by APA32_19530 or APA32_19540 or APA32_20750 or APA32_23090.
- H2O + 2,3-didehydroadipoyl-CoA ⇌ 3-hydroxyadipyl-CoA in the intracellular. (3S)-3-hydroxyacyl-CoA hydro-lyase (EC 4.2.1.17), encoded by APA32_22590.

Genes: APA32_23090, APA32_19530, APA32_19540, APA32_20750, APA32_06230, APA32_24980, APA32_22090, APA32_22590